Path2Models BMID000000140499: Reactions with no subsystem (part 49 of 76)
Organism: Bacillus cereus (strain AH820)
771 reactions and 20000 genes.

reaction | equation | compartment | EC | gene rule | PMID
(continued) or MetaCyc_GHSL_1385_MONOMER_4232 or MetaCyc_GHSL_1385_MONOMER_4233 or MetaCyc_GHSL_1385_MONOMER_4234 or MetaCyc_GHSL_1385_MONOMER_4235 or MetaCyc_GHSL_1385_MONOMER_4236 or MetaCyc_GHSL_1385_MONOMER_4237 or MetaCyc_GHSL_1385_MONOMER_4238 or MetaCyc_GHSL_1385_MONOMER_4239 or MetaCyc_GHSL_1385_MONOMER_4240 or MetaCyc_GHSL_1385_MONOMER_4241 or MetaCyc_GHSL_1385_MONOMER_4242 or MetaCyc_GHSL_1385_MONOMER_4243 or MetaCyc_GHSL_1385_MONOMER_4244 or MetaCyc_GHSL_1385_MONOMER_4245 or MetaCyc_GHSL_1385_MONOMER_4246 or MetaCyc_GHSL_1385_MONOMER_4247 or MetaCyc_GHSL_1385_MONOMER_4248 or MetaCyc_GHSL_1385_MONOMER_4249 or MetaCyc_GHSL_1385_MONOMER_4250 or MetaCyc_GHSL_1385_MONOMER_4251 or MetaCyc_GHSL_1385_MONOMER_4252 or MetaCyc_GHSL_1385_MONOMER_4253 or MetaCyc_GHSL_1385_MONOMER_4254 or MetaCyc_GHSL_1385_MONOMER_4255 or MetaCyc_GHSL_1385_MONOMER_4256 or MetaCyc_GHSL_1385_MONOMER_4257 or MetaCyc_GHSL_1385_MONOMER_4258 or MetaCyc_GHSL_1385_MONOMER_4259 or MetaCyc_GHSL_1385_MONOMER_4260 or MetaCyc_GHSL_1385_MONOMER_4261 or MetaCyc_GHSL_1385_MONOMER_4262 or MetaCyc_GHSL_1385_MONOMER_4263 or MetaCyc_GHSL_1385_MONOMER_4264 or MetaCyc_GHSL_1385_MONOMER_4265 or MetaCyc_GHSL_1385_MONOMER_4266 or MetaCyc_GHSL_1385_MONOMER_4267 or MetaCyc_GHSL_1385_MONOMER_4268 or MetaCyc_GHSL_1385_MONOMER_4269 or MetaCyc_GHSL_1385_MONOMER_4270 or MetaCyc_GHSL_1385_MONOMER_4271 or MetaCyc_GHSL_1385_MONOMER_4272 or MetaCyc_GHSL_1385_MONOMER_4273 or MetaCyc_GHSL_1385_MONOMER_4274 or MetaCyc_GHSL_1385_MONOMER_4275 or MetaCyc_GHSL_1385_MONOMER_4276 or MetaCyc_GHSL_1385_MONOMER_4277 or MetaCyc_GHSL_1385_MONOMER_4278 or MetaCyc_GHSL_1385_MONOMER_4279 or MetaCyc_GHSL_1385_MONOMER_4280 or MetaCyc_GHSL_1385_MONOMER_4281 or MetaCyc_GHSL_1385_MONOMER_4282 or MetaCyc_GHSL_1385_MONOMER_4283 or MetaCyc_GHSL_1385_MONOMER_4284 or MetaCyc_GHSL_1385_MONOMER_4285 or MetaCyc_GHSL_1385_MONOMER_4286 or MetaCyc_GHSL_1385_MONOMER_4287 or MetaCyc_GHSL_1385_MONOMER_4288 or MetaCyc_GHSL_1385_MONOMER_4289 or MetaCyc_GHSL_1385_MONOMER_4290 or MetaCyc_GHSL_1385_MONOMER_4291 or MetaCyc_GHSL_1385_MONOMER_4292 or MetaCyc_GHSL_1385_MONOMER_4293 or MetaCyc_GHSL_1385_MONOMER_4294 or MetaCyc_GHSL_1385_MONOMER_4295 or MetaCyc_GHSL_1385_MONOMER_4296 or MetaCyc_GHSL_1385_MONOMER_4297 or MetaCyc_GHSL_1385_MONOMER_4298 or MetaCyc_GHSL_1385_MONOMER_4299 or MetaCyc_GHSL_1385_MONOMER_4300 or MetaCyc_GHSL_1385_MONOMER_4301 or MetaCyc_GHSL_1385_MONOMER_4302 or MetaCyc_GHSL_1385_MONOMER_4303 or MetaCyc_GHSL_1385_MONOMER_4304 or MetaCyc_GHSL_1385_MONOMER_4305 or MetaCyc_GHSL_1385_MONOMER_4306 or MetaCyc_GHSL_1385_MONOMER_4307 or MetaCyc_GHSL_1385_MONOMER_4308 or MetaCyc_GHSL_1385_MONOMER_4309 or MetaCyc_GHSL_1385_MONOMER_4310 or MetaCyc_GHSL_1385_MONOMER_4311 or MetaCyc_GHSL_1385_MONOMER_4312 or MetaCyc_GHSL_1385_MONOMER_4313 or MetaCyc_GHSL_1385_MONOMER_4314 or MetaCyc_GHSL_1385_MONOMER_4315 or MetaCyc_GHSL_1385_MONOMER_4316 or MetaCyc_GHSL_1385_MONOMER_4317 or MetaCyc_GHSL_1385_MONOMER_4318 or MetaCyc_GHSL_1385_MONOMER_4319 or MetaCyc_GHSL_1385_MONOMER_4320 or MetaCyc_GHSL_1385_MONOMER_4321 or MetaCyc_GHSL_1385_MONOMER_4322 or MetaCyc_GHSL_1385_MONOMER_4323 or MetaCyc_GHSL_1385_MONOMER_4324 or MetaCyc_GHSL_1385_MONOMER_4325 or MetaCyc_GHSL_1385_MONOMER_4326 or MetaCyc_GHSL_1385_MONOMER_4327 or MetaCyc_GHSL_1385_MONOMER_4328 or MetaCyc_GHSL_1385_MONOMER_4329 or MetaCyc_GHSL_1385_MONOMER_4330 or MetaCyc_GHSL_1385_MONOMER_4331 or MetaCyc_GHSL_1385_MONOMER_4332 or MetaCyc_GHSL_1385_MONOMER_4333 or MetaCyc_GHSL_1385_MONOMER_4334 or MetaCyc_GHSL_1385_MONOMER_4335 or MetaCyc_GHSL_1385_MONOMER_4336 or MetaCyc_GHSL_1385_MONOMER_4337 or MetaCyc_GHSL_1385_MONOMER_4338 or MetaCyc_GHSL_1385_MONOMER_4339 or MetaCyc_GHSL_1385_MONOMER_4340 or MetaCyc_GHSL_1385_MONOMER_4341 or MetaCyc_GHSL_1385_MONOMER_4342 or MetaCyc_GHSL_1385_MONOMER_4343 or MetaCyc_GHSL_1385_MONOMER_4344 or MetaCyc_GHSL_1385_MONOMER_4345 or MetaCyc_GHSL_1385_MONOMER_4346 or MetaCyc_GHSL_1385_MONOMER_4347 or MetaCyc_GHSL_1385_MONOMER_4348 or MetaCyc_GHSL_1385_MONOMER_4349 or MetaCyc_GHSL_1385_MONOMER_4350 or MetaCyc_GHSL_1385_MONOMER_4351 or MetaCyc_GHSL_1385_MONOMER_4352 or MetaCyc_GHSL_1385_MONOMER_4353 or MetaCyc_GHSL_1385_MONOMER_4354 or MetaCyc_GHSL_1385_MONOMER_4355 or MetaCyc_GHSL_1385_MONOMER_4356 or MetaCyc_GHSL_1385_MONOMER_4357 or MetaCyc_GHSL_1385_MONOMER_4358 or MetaCyc_GHSL_1385_MONOMER_4359 or MetaCyc_GHSL_1385_MONOMER_4360 or MetaCyc_GHSL_1385_MONOMER_4361 or MetaCyc_GHSL_1385_MONOMER_4362 or MetaCyc_GHSL_1385_MONOMER_4363 or MetaCyc_GHSL_1385_MONOMER_4364 or MetaCyc_GHSL_1385_MONOMER_4365 or MetaCyc_GHSL_1385_MONOMER_4366 or MetaCyc_GHSL_1385_MONOMER_4367 or MetaCyc_GHSL_1385_MONOMER_4368 or MetaCyc_GHSL_1385_MONOMER_4369 or MetaCyc_GHSL_1385_MONOMER_4370 or MetaCyc_GHSL_1385_MONOMER_4371 or MetaCyc_GHSL_1385_MONOMER_4372 or MetaCyc_GHSL_1385_MONOMER_4373 or MetaCyc_GHSL_1385_MONOMER_4374 or MetaCyc_GHSL_1385_MONOMER_4375 or MetaCyc_GHSL_1385_MONOMER_4376 or MetaCyc_GHSL_1385_MONOMER_4377 or MetaCyc_GHSL_1385_MONOMER_4378 or MetaCyc_GHSL_1385_MONOMER_4379 or MetaCyc_GHSL_1385_MONOMER_4380 or MetaCyc_GHSL_1385_MONOMER_4381 or MetaCyc_GHSL_1385_MONOMER_4382 or MetaCyc_GHSL_1385_MONOMER_4383 or MetaCyc_GHSL_1385_MONOMER_4384 or MetaCyc_GHSL_1385_MONOMER_4385 or MetaCyc_GHSL_1385_MONOMER_4386 or MetaCyc_GHSL_1385_MONOMER_4387 or MetaCyc_GHSL_1385_MONOMER_4388 or MetaCyc_GHSL_1385_MONOMER_4389 or MetaCyc_GHSL_1385_MONOMER_4390 or MetaCyc_GHSL_1385_MONOMER_4391 or MetaCyc_GHSL_1385_MONOMER_4392 or MetaCyc_GHSL_1385_MONOMER_4393 or MetaCyc_GHSL_1385_MONOMER_4394 or MetaCyc_GHSL_1385_MONOMER_4395 or MetaCyc_GHSL_1385_MONOMER_4396 or MetaCyc_GHSL_1385_MONOMER_4397 or MetaCyc_GHSL_1385_MONOMER_4398 or MetaCyc_GHSL_1385_MONOMER_4399 or MetaCyc_GHSL_1385_MONOMER_4400 or MetaCyc_GHSL_1385_MONOMER_4401 or MetaCyc_GHSL_1385_MONOMER_4402 or MetaCyc_GHSL_1385_MONOMER_4403 or MetaCyc_GHSL_1385_MONOMER_4404 or MetaCyc_GHSL_1385_MONOMER_4405 or MetaCyc_GHSL_1385_MONOMER_4406 or MetaCyc_GHSL_1385_MONOMER_4407 or MetaCyc_GHSL_1385_MONOMER_4408 or MetaCyc_GHSL_1385_MONOMER_4409 or MetaCyc_GHSL_1385_MONOMER_4410 or MetaCyc_GHSL_1385_MONOMER_4411 or MetaCyc_GHSL_1385_MONOMER_4412 or MetaCyc_GHSL_1385_MONOMER_4413 or MetaCyc_GHSL_1385_MONOMER_4414 or MetaCyc_GHSL_1385_MONOMER_4415 or MetaCyc_GHSL_1385_MONOMER_4416 or MetaCyc_GHSL_1385_MONOMER_4417 or MetaCyc_GHSL_1385_MONOMER_4418 or MetaCyc_GHSL_1385_MONOMER_4419 or MetaCyc_GHSL_1385_MONOMER_4420 or MetaCyc_GHSL_1385_MONOMER_4421 or MetaCyc_GHSL_1385_MONOMER_4422 or MetaCyc_GHSL_1385_MONOMER_4423 or MetaCyc_GHSL_1385_MONOMER_4424 or MetaCyc_GHSL_1385_MONOMER_4425 or MetaCyc_GHSL_1385_MONOMER_4426 or MetaCyc_GHSL_1385_MONOMER_4427 or MetaCyc_GHSL_1385_MONOMER_4428 or MetaCyc_GHSL_1385_MONOMER_4429 or MetaCyc_GHSL_1385_MONOMER_4430 or MetaCyc_GHSL_1385_MONOMER_4431 or MetaCyc_GHSL_1385_MONOMER_4432 or MetaCyc_GHSL_1385_MONOMER_4433 or MetaCyc_GHSL_1385_MONOMER_4434 or MetaCyc_GHSL_1385_MONOMER_4435 or MetaCyc_GHSL_1385_MONOMER_4436 or MetaCyc_GHSL_1385_MONOMER_4437 or MetaCyc_GHSL_1385_MONOMER_4438 or MetaCyc_GHSL_1385_MONOMER_4439 or MetaCyc_GHSL_1385_MONOMER_4440 or MetaCyc_GHSL_1385_MONOMER_4441 or MetaCyc_GHSL_1385_MONOMER_4442 or MetaCyc_GHSL_1385_MONOMER_4443 or MetaCyc_GHSL_1385_MONOMER_4444 or MetaCyc_GHSL_1385_MONOMER_4445 or MetaCyc_GHSL_1385_MONOMER_4446 or MetaCyc_GHSL_1385_MONOMER_4447 or MetaCyc_GHSL_1385_MONOMER_4448 or MetaCyc_GHSL_1385_MONOMER_4449 or MetaCyc_GHSL_1385_MONOMER_4450 or MetaCyc_GHSL_1385_MONOMER_4451 or MetaCyc_GHSL_1385_MONOMER_4452 or MetaCyc_GHSL_1385_MONOMER_4453 or MetaCyc_GHSL_1385_MONOMER_4454 or MetaCyc_GHSL_1385_MONOMER_4455 or MetaCyc_GHSL_1385_MONOMER_4456 or MetaCyc_GHSL_1385_MONOMER_4457 or MetaCyc_GHSL_1385_MONOMER_4458 or MetaCyc_GHSL_1385_MONOMER_4459 or MetaCyc_GHSL_1385_MONOMER_4460 or MetaCyc_GHSL_1385_MONOMER_4461 or MetaCyc_GHSL_1385_MONOMER_4462 or MetaCyc_GHSL_1385_MONOMER_4463 or MetaCyc_GHSL_1385_MONOMER_4464 or MetaCyc_GHSL_1385_MONOMER_4465 or MetaCyc_GHSL_1385_MONOMER_4466 or MetaCyc_GHSL_1385_MONOMER_4467 or MetaCyc_GHSL_1385_MONOMER_4468 or MetaCyc_GHSL_1385_MONOMER_4469 or MetaCyc_GHSL_1385_MONOMER_4470 or MetaCyc_GHSL_1385_MONOMER_4471 or MetaCyc_GHSL_1385_MONOMER_4472 or MetaCyc_GHSL_1385_MONOMER_4473 or MetaCyc_GHSL_1385_MONOMER_4474 or MetaCyc_GHSL_1385_MONOMER_4475 or MetaCyc_GHSL_1385_MONOMER_4476 or MetaCyc_GHSL_1385_MONOMER_4477 or MetaCyc_GHSL_1385_MONOMER_4478 or MetaCyc_GHSL_1385_MONOMER_4479 or MetaCyc_GHSL_1385_MONOMER_4480 or MetaCyc_GHSL_1385_MONOMER_4481 or MetaCyc_GHSL_1385_MONOMER_4482 or MetaCyc_GHSL_1385_MONOMER_4483 or MetaCyc_GHSL_1385_MONOMER_4484 or MetaCyc_GHSL_1385_MONOMER_4485 or MetaCyc_GHSL_1385_MONOMER_4486 or MetaCyc_GHSL_1385_MONOMER_4487 or MetaCyc_GHSL_1385_MONOMER_4488 or MetaCyc_GHSL_1385_MONOMER_4489 or MetaCyc_GHSL_1385_MONOMER_4490 or MetaCyc_GHSL_1385_MONOMER_4491 or MetaCyc_GHSL_1385_MONOMER_4492 or MetaCyc_GHSL_1385_MONOMER_4493 or MetaCyc_GHSL_1385_MONOMER_4494 or MetaCyc_GHSL_1385_MONOMER_4495 or MetaCyc_GHSL_1385_MONOMER_4496 or MetaCyc_GHSL_1385_MONOMER_4497 or MetaCyc_GHSL_1385_MONOMER_4498 or MetaCyc_GHSL_1385_MONOMER_4499 or MetaCyc_GHSL_1385_MONOMER_4500 or MetaCyc_GHSL_1385_MONOMER_4501 or MetaCyc_GHSL_1385_MONOMER_4502 or MetaCyc_GHSL_1385_MONOMER_4503 or MetaCyc_GHSL_1385_MONOMER_4504 or MetaCyc_GHSL_1385_MONOMER_4505 or MetaCyc_GHSL_1385_MONOMER_4506 or MetaCyc_GHSL_1385_MONOMER_4507 or MetaCyc_GHSL_1385_MONOMER_4508 or MetaCyc_GHSL_1385_MONOMER_4509 or MetaCyc_GHSL_1385_MONOMER_4510 or MetaCyc_GHSL_1385_MONOMER_4511 or MetaCyc_GHSL_1385_MONOMER_4512 or MetaCyc_GHSL_1385_MONOMER_4513 or MetaCyc_GHSL_1385_MONOMER_4514 or MetaCyc_GHSL_1385_MONOMER_4515 or MetaCyc_GHSL_1385_MONOMER_4516 or MetaCyc_GHSL_1385_MONOMER_4517 or MetaCyc_GHSL_1385_MONOMER_4518 or MetaCyc_GHSL_1385_MONOMER_4519 or MetaCyc_GHSL_1385_MONOMER_4520 or MetaCyc_GHSL_1385_MONOMER_4521 or MetaCyc_GHSL_1385_MONOMER_4522 or MetaCyc_GHSL_1385_MONOMER_4523 or MetaCyc_GHSL_1385_MONOMER_4524 or MetaCyc_GHSL_1385_MONOMER_4525 or MetaCyc_GHSL_1385_MONOMER_4526 or MetaCyc_GHSL_1385_MONOMER_4527 or MetaCyc_GHSL_1385_MONOMER_4528 or MetaCyc_GHSL_1385_MONOMER_4529 or MetaCyc_GHSL_1385_MONOMER_4530 or MetaCyc_GHSL_1385_MONOMER_4531 or MetaCyc_GHSL_1385_MONOMER_4532 or MetaCyc_GHSL_1385_MONOMER_4533 or MetaCyc_GHSL_1385_MONOMER_4534 or MetaCyc_GHSL_1385_MONOMER_4535 or MetaCyc_GHSL_1385_MONOMER_4536 or MetaCyc_GHSL_1385_MONOMER_4537 or MetaCyc_GHSL_1385_MONOMER_4538 or MetaCyc_GHSL_1385_MONOMER_4539 or MetaCyc_GHSL_1385_MONOMER_4540 or MetaCyc_GHSL_1385_MONOMER_4541 or MetaCyc_GHSL_1385_MONOMER_4542 or MetaCyc_GHSL_1385_MONOMER_4543 or MetaCyc_GHSL_1385_MONOMER_4544 or MetaCyc_GHSL_1385_MONOMER_4545 or MetaCyc_GHSL_1385_MONOMER_4546 or MetaCyc_GHSL_1385_MONOMER_4547 or MetaCyc_GHSL_1385_MONOMER_4548 or MetaCyc_GHSL_1385_MONOMER_4549 or MetaCyc_GHSL_1385_MONOMER_4550 or MetaCyc_GHSL_1385_MONOMER_4551 or MetaCyc_GHSL_1385_MONOMER_4552 or MetaCyc_GHSL_1385_MONOMER_4553 or MetaCyc_GHSL_1385_MONOMER_4554 or MetaCyc_GHSL_1385_MONOMER_4555 or MetaCyc_GHSL_1385_MONOMER_4556 or MetaCyc_GHSL_1385_MONOMER_4557 or MetaCyc_GHSL_1385_MONOMER_4558 or MetaCyc_GHSL_1385_MONOMER_4559 or MetaCyc_GHSL_1385_MONOMER_4560 or MetaCyc_GHSL_1385_MONOMER_4561 or MetaCyc_GHSL_1385_MONOMER_4562 or MetaCyc_GHSL_1385_MONOMER_4563 or MetaCyc_GHSL_1385_MONOMER_4564 or MetaCyc_GHSL_1385_MONOMER_4565 or MetaCyc_GHSL_1385_MONOMER_4566 or MetaCyc_GHSL_1385_MONOMER_4567 or MetaCyc_GHSL_1385_MONOMER_4568 or MetaCyc_GHSL_1385_MONOMER_4569 or MetaCyc_GHSL_1385_MONOMER_4570 or MetaCyc_GHSL_1385_MONOMER_4571 or MetaCyc_GHSL_1385_MONOMER_4572 or MetaCyc_GHSL_1385_MONOMER_4573 or MetaCyc_GHSL_1385_MONOMER_4574 or MetaCyc_GHSL_1385_MONOMER_4575 or MetaCyc_GHSL_1385_MONOMER_4576 or MetaCyc_GHSL_1385_MONOMER_4577 or MetaCyc_GHSL_1385_MONOMER_4578 or MetaCyc_GHSL_1385_MONOMER_4579 or MetaCyc_GHSL_1385_MONOMER_4580 or MetaCyc_GHSL_1385_MONOMER_4581 or MetaCyc_GHSL_1385_MONOMER_4582 or MetaCyc_GHSL_1385_MONOMER_4583 or MetaCyc_GHSL_1385_MONOMER_4584 or MetaCyc_GHSL_1385_MONOMER_4585 or MetaCyc_GHSL_1385_MONOMER_4586 or MetaCyc_GHSL_1385_MONOMER_4587 or MetaCyc_GHSL_1385_MONOMER_4588 or MetaCyc_GHSL_1385_MONOMER_4589 or MetaCyc_GHSL_1385_MONOMER_4590 or MetaCyc_GHSL_1385_MONOMER_4591 or MetaCyc_GHSL_1385_MONOMER_4592 or MetaCyc_GHSL_1385_MONOMER_4593 or MetaCyc_GHSL_1385_MONOMER_4594 or MetaCyc_GHSL_1385_MONOMER_4595 or MetaCyc_GHSL_1385_MONOMER_4596 or MetaCyc_GHSL_1385_MONOMER_4597 or MetaCyc_GHSL_1385_MONOMER_4598 or MetaCyc_GHSL_1385_MONOMER_4599 or MetaCyc_GHSL_1385_MONOMER_4600 or MetaCyc_GHSL_1385_MONOMER_4601 or MetaCyc_GHSL_1385_MONOMER_4602 or MetaCyc_GHSL_1385_MONOMER_4603 or MetaCyc_GHSL_1385_MONOMER_4604 or MetaCyc_GHSL_1385_MONOMER_4605 or MetaCyc_GHSL_1385_MONOMER_4606 or MetaCyc_GHSL_1385_MONOMER_4607 or MetaCyc_GHSL_1385_MONOMER_4608 or MetaCyc_GHSL_1385_MONOMER_4609 or MetaCyc_GHSL_1385_MONOMER_4610 or MetaCyc_GHSL_1385_MONOMER_4611 or MetaCyc_GHSL_1385_MONOMER_4612 or MetaCyc_GHSL_1385_MONOMER_4613 or MetaCyc_GHSL_1385_MONOMER_4614 or MetaCyc_GHSL_1385_MONOMER_4615 or MetaCyc_GHSL_1385_MONOMER_4616 or MetaCyc_GHSL_1385_MONOMER_4617 or MetaCyc_GHSL_1385_MONOMER_4618 or MetaCyc_GHSL_1385_MONOMER_4619 or MetaCyc_GHSL_1385_MONOMER_4620 or MetaCyc_GHSL_1385_MONOMER_4621 or MetaCyc_GHSL_1385_MONOMER_4622 or MetaCyc_GHSL_1385_MONOMER_4623 or MetaCyc_GHSL_1385_MONOMER_4624 or MetaCyc_GHSL_1385_MONOMER_4625 or MetaCyc_GHSL_1385_MONOMER_4626 or MetaCyc_GHSL_1385_MONOMER_4627 or MetaCyc_GHSL_1385_MONOMER_4628 or MetaCyc_GHSL_1385_MONOMER_4629 or MetaCyc_GHSL_1385_MONOMER_4630 or MetaCyc_GHSL_1385_MONOMER_4631 or MetaCyc_GHSL_1385_MONOMER_4632 or MetaCyc_GHSL_1385_MONOMER_4633 or MetaCyc_GHSL_1385_MONOMER_4634 or MetaCyc_GHSL_1385_MONOMER_4635 or MetaCyc_GHSL_1385_MONOMER_4636 or MetaCyc_GHSL_1385_MONOMER_4637 or MetaCyc_GHSL_1385_MONOMER_4638 or MetaCyc_GHSL_1385_MONOMER_4639 or MetaCyc_GHSL_1385_MONOMER_4640 or MetaCyc_GHSL_1385_MONOMER_4641 or MetaCyc_GHSL_1385_MONOMER_4642 or MetaCyc_GHSL_1385_MONOMER_4643 or MetaCyc_GHSL_1385_MONOMER_4644 or MetaCyc_GHSL_1385_MONOMER_4645 or MetaCyc_GHSL_1385_MONOMER_4646 or MetaCyc_GHSL_1385_MONOMER_4647 or MetaCyc_GHSL_1385_MONOMER_4648 or MetaCyc_GHSL_1385_MONOMER_4649 or MetaCyc_GHSL_1385_MONOMER_4650 or MetaCyc_GHSL_1385_MONOMER_4651 or MetaCyc_GHSL_1385_MONOMER_4652 or MetaCyc_GHSL_1385_MONOMER_4653 or MetaCyc_GHSL_1385_MONOMER_4654 or MetaCyc_GHSL_1385_MONOMER_4655 or MetaCyc_GHSL_1385_MONOMER_4656 or MetaCyc_GHSL_1385_MONOMER_4657 or MetaCyc_GHSL_1385_MONOMER_4658 or MetaCyc_GHSL_1385_MONOMER_4659 or MetaCyc_GHSL_1385_MONOMER_4660 or MetaCyc_GHSL_1385_MONOMER_4661 or MetaCyc_GHSL_1385_MONOMER_4662 or MetaCyc_GHSL_1385_MONOMER_4663 or MetaCyc_GHSL_1385_MONOMER_4664 or MetaCyc_GHSL_1385_MONOMER_4665 or MetaCyc_GHSL_1385_MONOMER_4666 or MetaCyc_GHSL_1385_MONOMER_4667 or MetaCyc_GHSL_1385_MONOMER_4668 or MetaCyc_GHSL_1385_MONOMER_4669 or MetaCyc_GHSL_1385_MONOMER_4670 or MetaCyc_GHSL_1385_MONOMER_4671 or MetaCyc_GHSL_1385_MONOMER_4672 or MetaCyc_GHSL_1385_MONOMER_4673 or MetaCyc_GHSL_1385_MONOMER_4674 or MetaCyc_GHSL_1385_MONOMER_4675 or MetaCyc_GHSL_1385_MONOMER_4676 or MetaCyc_GHSL_1385_MONOMER_4677 or MetaCyc_GHSL_1385_MONOMER_4678 or MetaCyc_GHSL_1385_MONOMER_4679 or MetaCyc_GHSL_1385_MONOMER_4680 or MetaCyc_GHSL_1385_MONOMER_4681 or MetaCyc_GHSL_1385_MONOMER_4682 or MetaCyc_GHSL_1385_MONOMER_4683 or MetaCyc_GHSL_1385_MONOMER_4684 or MetaCyc_GHSL_1385_MONOMER_4685 or MetaCyc_GHSL_1385_MONOMER_4686 or MetaCyc_GHSL_1385_MONOMER_4687 or MetaCyc_GHSL_1385_MONOMER_4688 or MetaCyc_GHSL_1385_MONOMER_4689 or MetaCyc_GHSL_1385_MONOMER_4690 or MetaCyc_GHSL_1385_MONOMER_4691 or MetaCyc_GHSL_1385_MONOMER_4692 or MetaCyc_GHSL_1385_MONOMER_4693 or MetaCyc_GHSL_1385_MONOMER_4694 or MetaCyc_GHSL_1385_MONOMER_4695 or MetaCyc_GHSL_1385_MONOMER_4696 or MetaCyc_GHSL_1385_MONOMER_4697 or MetaCyc_GHSL_1385_MONOMER_4698 or MetaCyc_GHSL_1385_MONOMER_4699 or MetaCyc_GHSL_1385_MONOMER_4700 or MetaCyc_GHSL_1385_MONOMER_4701 or MetaCyc_GHSL_1385_MONOMER_4702 or MetaCyc_GHSL_1385_MONOMER_4703 or MetaCyc_GHSL_1385_MONOMER_4704 or MetaCyc_GHSL_1385_MONOMER_4705 or MetaCyc_GHSL_1385_MONOMER_4706 or MetaCyc_GHSL_1385_MONOMER_4707 or MetaCyc_GHSL_1385_MONOMER_4708 or MetaCyc_GHSL_1385_MONOMER_4709 or MetaCyc_GHSL_1385_MONOMER_4710 or MetaCyc_GHSL_1385_MONOMER_4711 or MetaCyc_GHSL_1385_MONOMER_4712 or MetaCyc_GHSL_1385_MONOMER_4713 or MetaCyc_GHSL_1385_MONOMER_4714 or MetaCyc_GHSL_1385_MONOMER_4715 or MetaCyc_GHSL_1385_MONOMER_4716 or MetaCyc_GHSL_1385_MONOMER_4717 or MetaCyc_GHSL_1385_MONOMER_4718 or MetaCyc_GHSL_1385_MONOMER_4719 or MetaCyc_GHSL_1385_MONOMER_4720 or MetaCyc_GHSL_1385_MONOMER_4721 or MetaCyc_GHSL_1385_MONOMER_4722 or MetaCyc_GHSL_1385_MONOMER_4723 or MetaCyc_GHSL_1385_MONOMER_4724 or MetaCyc_GHSL_1385_MONOMER_4725 or MetaCyc_GHSL_1385_MONOMER_4726 or MetaCyc_GHSL_1385_MONOMER_4727 or MetaCyc_GHSL_1385_MONOMER_4728 or MetaCyc_GHSL_1385_MONOMER_4729 or MetaCyc_GHSL_1385_MONOMER_4730 or MetaCyc_GHSL_1385_MONOMER_4731 or MetaCyc_GHSL_1385_MONOMER_4732 or MetaCyc_GHSL_1385_MONOMER_4733 or MetaCyc_GHSL_1385_MONOMER_4734 or MetaCyc_GHSL_1385_MONOMER_4735 or MetaCyc_GHSL_1385_MONOMER_4736 or MetaCyc_GHSL_1385_MONOMER_4737 or MetaCyc_GHSL_1385_MONOMER_4738 or MetaCyc_GHSL_1385_MONOMER_4739 or MetaCyc_GHSL_1385_MONOMER_4740 or MetaCyc_GHSL_1385_MONOMER_4741 or MetaCyc_GHSL_1385_MONOMER_4742 or MetaCyc_GHSL_1385_MONOMER_4743 or MetaCyc_GHSL_1385_MONOMER_4744 or MetaCyc_GHSL_1385_MONOMER_4745 or MetaCyc_GHSL_1385_MONOMER_4746 or MetaCyc_GHSL_1385_MONOMER_4747 or MetaCyc_GHSL_1385_MONOMER_4748 or MetaCyc_GHSL_1385_MONOMER_4749 or MetaCyc_GHSL_1385_MONOMER_4750 or MetaCyc_GHSL_1385_MONOMER_4751 or MetaCyc_GHSL_1385_MONOMER_4752 or MetaCyc_GHSL_1385_MONOMER_4753 or MetaCyc_GHSL_1385_MONOMER_4754 or MetaCyc_GHSL_1385_MONOMER_4755 or MetaCyc_GHSL_1385_MONOMER_4756 or MetaCyc_GHSL_1385_MONOMER_4757 or MetaCyc_GHSL_1385_MONOMER_4758 or MetaCyc_GHSL_1385_MONOMER_4759 or MetaCyc_GHSL_1385_MONOMER_4760 or MetaCyc_GHSL_1385_MONOMER_4761 or MetaCyc_GHSL_1385_MONOMER_4762 or MetaCyc_GHSL_1385_MONOMER_4763 or MetaCyc_GHSL_1385_MONOMER_4764 or MetaCyc_GHSL_1385_MONOMER_4765 or MetaCyc_GHSL_1385_MONOMER_4766 or MetaCyc_GHSL_1385_MONOMER_4767 or MetaCyc_GHSL_1385_MONOMER_4768 or MetaCyc_GHSL_1385_MONOMER_4769 or MetaCyc_GHSL_1385_MONOMER_4770 or MetaCyc_GHSL_1385_MONOMER_4771 or MetaCyc_GHSL_1385_MONOMER_4772 or MetaCyc_GHSL_1385_MONOMER_4773 or MetaCyc_GHSL_1385_MONOMER_4774 or MetaCyc_GHSL_1385_MONOMER_4775 or MetaCyc_GHSL_1385_MONOMER_4776 or MetaCyc_GHSL_1385_MONOMER_4777 or MetaCyc_GHSL_1385_MONOMER_4778 or MetaCyc_GHSL_1385_MONOMER_4779 or MetaCyc_GHSL_1385_MONOMER_4780 or MetaCyc_GHSL_1385_MONOMER_4781 or MetaCyc_GHSL_1385_MONOMER_4782 or MetaCyc_GHSL_1385_MONOMER_4783 or MetaCyc_GHSL_1385_MONOMER_4784 or MetaCyc_GHSL_1385_MONOMER_4785 or MetaCyc_GHSL_1385_MONOMER_4786 or MetaCyc_GHSL_1385_MONOMER_4787 or MetaCyc_GHSL_1385_MONOMER_4788 or MetaCyc_GHSL_1385_MONOMER_4789 or MetaCyc_GHSL_1385_MONOMER_4790 or MetaCyc_GHSL_1385_MONOMER_4791 or MetaCyc_GHSL_1385_MONOMER_4792 or MetaCyc_GHSL_1385_MONOMER_4793 or MetaCyc_GHSL_1385_MONOMER_4794 or MetaCyc_GHSL_1385_MONOMER_4795 or MetaCyc_GHSL_1385_MONOMER_4796 or MetaCyc_GHSL_1385_MONOMER_4797 or MetaCyc_GHSL_1385_MONOMER_4798 or MetaCyc_GHSL_1385_MONOMER_4799 or MetaCyc_GHSL_1385_MONOMER_4800 or MetaCyc_GHSL_1385_MONOMER_4801 or MetaCyc_GHSL_1385_MONOMER_4802 or MetaCyc_GHSL_1385_MONOMER_4803 or MetaCyc_GHSL_1385_MONOMER_4804 or MetaCyc_GHSL_1385_MONOMER_4805 or MetaCyc_GHSL_1385_MONOMER_4806 or MetaCyc_GHSL_1385_MONOMER_4807 or MetaCyc_GHSL_1385_MONOMER_4808 or MetaCyc_GHSL_1385_MONOMER_4809 or MetaCyc_GHSL_1385_MONOMER_4810 or MetaCyc_GHSL_1385_MONOMER_4811 or MetaCyc_GHSL_1385_MONOMER_4812 or MetaCyc_GHSL_1385_MONOMER_4813 or MetaCyc_GHSL_1385_MONOMER_4814 or MetaCyc_GHSL_1385_MONOMER_4815 or MetaCyc_GHSL_1385_MONOMER_4816 or MetaCyc_GHSL_1385_MONOMER_4817 or MetaCyc_GHSL_1385_MONOMER_4818